2702.472 (emmamglass/bacterialvaginosis_interactions): Pyrimidine metabolism
Organism: Gardnerella vaginalis
32 reactions and 32 genes.
The model file names no subsystems; reactions are grouped by the subsystem or pathway that their identifiers have in BiGG, VMH, KEGG or MetaCyc, so a group may be only a fragment of its pathway.
Gene identifiers with a prefix, such as oek:FFI11_013145, appear to be sequence matches in KEGG and can belong to other species.

- ATP + CMP + H+ <-> ADP + CDP in the cytosol. Cytidylate Kinase (EC 2.7.4.14, 2.7.4.25), encoded by oek:FFI11_013145.
- CDP + trdrd <-> H2O + dCDP + trdox in the cytosol. 2'-Deoxycytidine diphosphate:oxidized-thioredoxin 2'-oxidoreductase (EC 1.17.4.1), encoded by jpo:G7058_09485 or kcr:Kcr_0134 or gva:HMPREF0424_0177 or gvg:HMPREF0421_21333.
- dCMP + ATP + H+ <-> dCDP + ADP in the cytosol. Cytidylate Kinase (EC 2.7.4.14, 2.7.4.25), encoded by oek:FFI11_013145.
- trdrd + UDP <-> dUDP + trdox + H2O in the cytosol. 2'-Deoxyuridine 5'-diphosphate:oxidized-thioredoxin (EC 1.17.4.1), encoded by jpo:G7058_09485 or kcr:Kcr_0134 or gva:HMPREF0424_0177 or gvg:HMPREF0421_21333.
- ATP + H+ + dUMP <-> ADP + dUDP in the cytosol. ATP:dUMP phosphotransferase (EC 2.7.4.4, 2.7.4.9), encoded by gva:HMPREF0424_1272.
- ATP + dUDP <-> ADP + dUTP in the cytosol. Atp:Dudp Phosphotransferase (EC 2.7.4.6), no gene assigned.
- dCTP + H2O + H+ <-> dUTP + NH3 in the cytosol. Dctp Deaminase (EC 3.5.4.13), encoded by gva:HMPREF0424_1348.
- H2O + dUTP -> dUMP + PPi + 2 H+ in the cytosol. Dutp Pyrophosphatase (EC 3.6.1.19, 3.6.1.23), encoded by cst:CLOST_0588 or gva:HMPREF0424_0340 or gva:HMPREF0424_0703.
- H2O + dUMP -> Deoxyuridine + Phosphate in the cytosol. 5'-Nucleotidase (Dump) (EC 3.1.3.5), encoded by bana:BARAN1_0251.
- 5-10-Methylenetetrahydrofolate + dUMP -> dTMP + Dihydrofolate in the cytosol. 5,10-Methylenetetrahydrofolate:dUMP C-methyltransferase (EC 2.1.1.45), encoded by gva:HMPREF0424_0404.
- dTMP + H2O -> Thymidine + Phosphate in the cytosol. 5'-nucleotidase (dTMP) (EC 3.1.3.35, 3.1.3.5), encoded by bana:BARAN1_0251.
- ATP + H+ + dTMP <-> dTDP + ADP in the cytosol. Thymidylate Kinase (EC 2.7.4.12, 2.7.4.13, 2.7.4.9), encoded by gva:HMPREF0424_1272.
- ATP + dTDP <-> TTP + ADP in the cytosol. Atp:Dtdp Phosphotransferase (EC 2.7.4.6), no gene assigned.
- NADPH + H+ + trdox <-> NADP + trdrd in the cytosol. Thioredoxin Reductase (Nadph) (EC 1.6.4.5, 1.8.1.9), encoded by ffa:FFWV33_10370 or myv:G155_14230 or gva:HMPREF0424_0054 or sfu:Sfum_3874.
- UppppU + H2O -> UTP + H+ + UMP in the cytosol. P1,P4-Bis(5'-Uridyl)-Tetraphosphate Uridylohydrolase (EC 3.6.1.17), encoded by pas:Pars_2202.
- H2O + ATP + L-Glutamine + UTP -> CTP + ADP + Phosphate + L-Glutamate + 2 H+ in the cytosol. CTP synthase (EC 6.3.4.2), encoded by gva:HMPREF0424_0382.
- H2O + CTP + H+ <-> NH3 + UTP in the cytosol. CTP aminohydrolase (EC 3.5.4.13), encoded by gva:HMPREF0424_1348.
- ATP + NH3 + UTP -> ADP + Phosphate + CTP + 2 H+ in the cytosol. Utp:Ammonia Ligase (Adp-Forming) (EC 6.3.4.2), encoded by gva:HMPREF0424_0382.
- ATP + H+ + UMP <-> UDP + ADP in the cytosol. Ump Kinase (EC 2.7.4.14, 2.7.4.22, 2.7.4.4), encoded by oek:FFI11_013145 or gva:HMPREF0424_0807.
- H2O + UMP -> Uridine + Phosphate in the cytosol. Rxnqt-4150 (EC 3.1.3.5), encoded by bana:BARAN1_0251.
- H2CO3 + H2O + 2 ATP + L-Glutamine -> Carbamoylphosphate + 2 ADP + Phosphate + L-Glutamate + 2 H+ in the cytosol. CARBPSYN-RXN (EC 6.3.5.5), encoded by gva:HMPREF0424_0918 or haxi:HAALTHF_04080n or gva:HMPREF0424_0917.
- L-Aspartate + Carbamoylphosphate -> N-Carbamoyl-L-aspartate + Phosphate + H+ in the cytosol. ASPCARBTRANS-RXN (EC 2.1.3.2), encoded by gva:HMPREF0424_0927.
- H+ + N-Carbamoyl-L-aspartate <-> H2O + S-Dihydroorotate in the cytosol. Dihydroorotase (EC 3.5.2.3), encoded by gva:HMPREF0424_0926.
- S-Dihydroorotate + Chinone <-> Orotate + Quinol in the cytosol. (S)-dihydroorotate:quinone oxidoreductase (EC 1.3.5.2), encoded by gva:HMPREF0424_0305.
- NAD + S-Dihydroorotate <-> NADH + H+ + Orotate in the cytosol. (S)-Dihydroorotate:Nad+ Oxidoreductase (EC 1.3.1.14, 1.3.3.2), encoded by gva:HMPREF0424_0923.
- PPi + H+ + Orotidylic acid <-> PRPP + Orotate in the cytosol. OPRT (EC 2.4.2.10), encoded by gva:HMPREF0424_0921.
- Uracil + PRPP -> PPi + H+ + UMP in the cytosol. UMP diphosphorylase (EC 2.4.2.9), encoded by gva:HMPREF0424_0079.
- Pseudouridine + ATP <-> Pseudouridine 5'-phosphate + ADP + H+ in the cytosol. ATP:pseudouridine 5'-phosphotransferase (EC 2.7.1.83), encoded by gva:HMPREF0424_0317.
- Orotidylic acid + H+ -> CO2 + UMP in the cytosol. ODCase (EC 4.1.1.23), encoded by gva:HMPREF0424_0916 or gva:HMPREF0424_0925.
- H2O + dCMP -> Deoxycytidine + Phosphate in the cytosol. 5'-Nucleotidase (Dcmp) (EC 3.1.3.-, 3.1.3.5), encoded by bana:BARAN1_0251.
- H2O + CMP -> Cytidine + Phosphate in the cytosol. Cytidine-5'-Monophosphate Phosphohydrolase (EC 3.1.3.5, 3.1.3.91), encoded by bana:BARAN1_0251.
- H2O + CMP <-> Cytosine + alpha-D-Ribose 5-phosphate in the cytosol. Cytidine-5'-Monophosphate Phosphoribohydrolase (EC 3.2.2.10), encoded by xpo:XPG1_2741.